Cardiolipin Biosynthesis CL(18:2(9Z,12Z)/18:0/16:0/20:4(5Z,8Z,11Z,14Z)) (SMP0217224)

Organism: Homo sapiens
Category: Metabolite Pathway / Metabolic

Summary
Cardiolipin (CL) is an important component of the inner mitochondrial membrane where it constitutes about 20% of the total lipid composition. It is essential for the optimal function of numerous enzymes that are involved in mitochondrial energy metabolism (Wikipedia). Cardiolipin biosynthesis occurs mainly in the mitochondria, but there also exists an alternative synthesis route for CDP-diacylglycerol that takes place in the endoplasmic reticulum. This second route may supplement this pathway. All membrane-localized enzymes are coloured dark green in the image. First, dihydroxyacetone phosphate (or glycerone phosphate) from glycolysis is used by the cytosolic enzyme glycerol-3-phosphate dehydrogenase [NAD(+)] to synthesize sn-glycerol 3-phosphate. Second, the mitochondrial outer membrane enzyme glycerol-3-phosphate acyltransferase esterifies an acyl-group to the sn-1 position of sn-glycerol 3-phosphate to form 1-acyl-sn-glycerol 3-phosphate (lysophosphatidic acid or LPA). Third, the enzyme 1-acyl-sn-glycerol-3-phosphate acyltransferase converts LPA into phosphatidic acid (PA or 1,2-diacyl-sn-glycerol 3-phosphate) by esterifying an acyl-group to the sn-2 position of the glycerol backbone. PA is then transferred to the inner mitochondrial membrane to continue cardiolipin synthesis. Fourth, magnesium-dependent phosphatidate cytidylyltransferase catalyzes the conversion of PA into CDP-diacylglycerol. Fifth, CDP-diacylglycerol--glycerol-3-phosphate 3-phosphatidyltransferase synthesizes phosphatidylglycerophosphate (PGP). Sixth, phosphatidylglycerophosphatase and protein-tyrosine phosphatase dephosphorylates PGP to form phosphatidylglycerol (PG). Last, cardiolipin synthase catalyzes the synthesis of cardiolipin by transferring a phosphatidyl group from a second CDP-diacylglycerol to PG. It requires a divalent metal cation cofactor.

References
PMID 16678169, PMID 21173190, PMID 22409430, PMID 18238778, PMID 16460752, PMID 24549054, PMID 7772607, PMID 14702039, PMID 17974005